One subsystem of GCA_025147325.1 (dienerlab/2026_strain_course), a genome-scale metabolic model of an organism or community that the file does not name: 15 reactions and 3 genes.

1. L-Leucine:2-oxoglutarate aminotransferase, EC 2.6.1.42
   2-Oxoglutarate + L-Leucine <-> L-Glutamate + 4MOP  (cytosol)
   Genes: CP102262_1_1194

2. L-Valine:2-oxoglutarate aminotransferase, EC 2.6.1.42
   2-Oxoglutarate + L-Valine <-> L-Glutamate + 3-Methyl-2-oxobutanoate  (cytosol)
   Genes: CP102262_1_1194

3. L-Isoleucine:2-oxoglutarate aminotransferase, EC 2.6.1.42
   2-Oxoglutarate + L-Isoleucine <-> L-Glutamate + 3MOP  (cytosol)
   Genes: CP102262_1_1194

4. 2,3-Dihydroxy-3-methylbutanoate hydro-lyase, EC 4.2.1.9
   2,3-Dihydroxy-isovalerate -> H2O + 3-Methyl-2-oxobutanoate  (cytosol)
   Genes: CP102262_1_3345

5. (R)-2,3-Dihydroxy-3-methylbutanoate hydro-lyase, EC 4.2.1.9
   (2R)-2,3-dihydroxy-3-methylbutanoate -> H2O + 3-Methyl-2-oxobutanoate  (cytosol)
   Genes: CP102262_1_3345

6. pyruvate:pyruvate acetaldehydetransferase (decarboxylating), EC 2.2.1.6
   2 Pyruvate + H+ -> CO2 + ALCTT  (cytosol)
   Genes: CP102262_1_3344

7. 2-Acetolactate pyruvate-lyase (carboxylating), EC 2.2.1.6
   ALCTT + TPP <-> Pyruvate + 2-Hydroxyethyl-ThPP  (cytosol)
   Genes: CP102262_1_3344

8. pyruvate:thiamin diphosphate acetaldehydetransferase (decarboxylating), EC 2.2.1.6
   Pyruvate + H+ + TPP -> CO2 + 2-Hydroxyethyl-ThPP  (cytosol)
   Genes: CP102262_1_3344

9. (S)-2-Aceto-2-hydroxybutanoate pyruvate-lyase (carboxylating), EC 2.2.1.6
   2-Hydroxyethyl-ThPP + 2-Oxobutyrate <-> TPP + 2-Aceto-2-hydroxybutanoate  (cytosol)
   Genes: CP102262_1_3344

10. (S)-2-Acetolactate pyruvate-lyase (carboxylating), EC 2.2.1.6
   TPP + (2S)-2-hydroxy-2-methyl-3-oxobutanoate <-> Pyruvate + 2-Hydroxyethyl-ThPP  (cytosol)
   Genes: CP102262_1_3344

11. pyruvate:2-oxobutanoate acetaldehydetransferase (decarboxylating), EC 2.2.1.6
   Pyruvate + H+ + 2-Oxobutyrate -> CO2 + 2-Aceto-2-hydroxybutanoate  (cytosol)
   Genes: CP102262_1_3344

12. ketol-acid reductoisomerase (2-Acetolactate), EC 1.1.1.383
   H+ + NADPH + 2-Aceto-2-hydroxybutanoate <-> NADP + 2,3-Dihydroxy-3-methylvalerate  (cytosol)

13. (R)-2,3-Dihydroxy-3-methylpentanoate hydro-lyase, EC 4.2.1.9
   2,3-Dihydroxy-3-methylvalerate -> H2O + 3MOP  (cytosol)
   Genes: CP102262_1_3345

14. dihydroxy-acid dehydratase (2,3-dihydroxy-3-methylpentanoate), EC 4.2.1.9
   2,3-Dihydroxy-3-methylvalerate -> H2O + (R)-2-Oxo-3-methylpentanoate  (cytosol)
   Genes: CP102262_1_3345

15. pyruvate:pyruvate acetaldehydetransferase (decarboxylating), EC 2.2.1.6
   2 Pyruvate + H+ -> CO2 + (2S)-2-hydroxy-2-methyl-3-oxobutanoate  (cytosol)
   Genes: CP102262_1_3344

Genes: CP102262_1_3344, CP102262_1_1194, CP102262_1_3345

Subsystem: L-isoleucine biosynthesis IV